Path2Models BMID000000140565: Arachidonic acid metabolism
Organism: Yersinia enterocolitica subsp. palearctica serotype O:9 / biotype 3 (strain 105.5R(r))
4 reactions and 3 genes.
The model assigns no subsystems; reactions are grouped by the KEGG pathway of their KEGG reaction, so a group may be only a fragment of its pathway. Arrows are two-way because the pipeline did not curate directions.

1. Glutathione: 15-HPETE oxidoreductase (MNXR17089_i), EC 1.11.1.9
   15(S)-HPETE(1-) + 2 glutathione <=> glutathione disulfide(2-) + H2O + 15(S)-HETE(1-)  (intracellular)
   Genes: YE105_C1999

2. Glutathione: 5-HPETE oxidoreductase (MNXR60350_i), EC 1.11.1.9
   2 glutathione + 5(S)-HPTE <=> glutathione disulfide(2-) + H2O + 5-hydroxy-6E,8Z,11Z,14Z-icosatetraenoate  (intracellular)
   Genes: YE105_C1999

3. Phosphatidylcholine 2-acylhydrolase (MNXR48431_i), EC 3.1.1.4
   arachidonate + 1-acylglycerophosphocholine <=> a 1,2-diacyl-sn-glycero-3-phosphocholine + H2O  (intracellular)
   Genes: YE105_C0203

4. (5-Glutamyl)-peptide:amino-acid 5-glutamyltransferase (MNXR59551_i), EC 2.3.2.2
   H(+) + an L-amino acid + leukotriene C4 <=> 5-L-glutamyl amino acid + leukotriene D4  (intracellular)
   Genes: YE105_C1092

Genes: YE105_C1999, YE105_C0203, YE105_C1092